One subsystem of Rhodosporidium toruloides-GEM_v1.3.0 (ranaabarghout/kinGEMs), a genome-scale metabolic model of Rhodotorula toruloides NP11: 33 reactions and 33 genes.
The model file names no subsystems; reactions are grouped by the subsystem or pathway that their identifiers have in BiGG, VMH, KEGG or MetaCyc, so a group may be only a fragment of its pathway.

1. citrate to cis-aconitate(3-), cytoplasmic, EC 4.2.1.3
   citrate => cis-aconitate + H2O  (cytoplasm)
   Genes: RHTO_00539 or RHTO_08030
   Rhea 10228; KEGG R01325; MetaNetX MNXR95386
   Note: Included by getModelFromHomology

2. cis-aconitate(3-) to isocitrate, EC 4.2.1.3
   cis-aconitate + H2O => isocitrate  (cytoplasm)
   Genes: RHTO_00539 or RHTO_08030
   Rhea 22144; KEGG R01900; MetaNetX MNXR95387;MNXR115664
   Note: Included by getModelFromHomology

3. isocitrate dehydrogenase (NADP), EC 1.1.1.42
   isocitrate + NADP(+) => 2-oxoglutarate + carbon dioxide + NADPH  (cytoplasm)
   Genes: RHTO_04315
   Rhea 19629; KEGG R00267; MetaNetX MNXR100781;MNXR115983
   Note: Included by getModelFromHomology

4. fumarase, cytoplasmic, EC 4.2.1.2
   fumarate + H2O => (S)-malate  (cytoplasm)
   Genes: RHTO_05746
   Rhea 12460; KEGG R01082; MetaNetX MNXR99705
   Note: Included by getModelFromHomology

5. malate dehydrogenase, cytoplasmic, EC 1.1.1.37
   (S)-malate + NAD => H+ + NADH + oxaloacetate  (cytoplasm)
   Genes: RHTO_03745
   Rhea 21432; KEGG R00342; MetaNetX MNXR101439
   Note: Included by getModelFromHomology

6. phosphoenolpyruvate carboxykinase, EC 4.1.1.49
   ATP + oxaloacetate => ADP + carbon dioxide + phosphoenolpyruvate  (cytoplasm)
   Genes: RHTO_07480
   Rhea 18617; KEGG R00341; MetaNetX MNXR103099
   Note: Included by getModelFromHomology

7. glycine cleavage system, EC 1.4.4.2, 1.8.1.4, 2.1.2.10
   L-glycine + NAD + THF => 5,10-methylenetetrahydrofolate + ammonium + carbon dioxide + NADH  (mitochondrion)
   Genes: RHTO_02808 and RHTO_01709 and RHTO_07893 and RHTO_06925
   Rhea 27758; MetaNetX MNXR100330
   Note: Included by getModelFromHomology

8. isocitrate dehydrogenase (NADP+), peroxisomal, EC 1.1.1.42
   isocitrate + NADP(+) => 2-oxoglutarate + carbon dioxide + NADPH  (peroxisome)
   Genes: RHTO_04315
   Rhea 19629; KEGG R00267; MetaNetX MNXR100781;MNXR115983
   Note: Included by getModelFromHomology

9. itaconate-CoA ligase (ADP-forming), EC 6.2.1.5
   ATP + coenzyme A + itaconate => ADP + itaconyl-CoA + phosphate  (mitochondrion)
   Genes: RHTO_05264 and RHTO_01205
   KEGG R02404; MetaNetX MNXR100884
   Note: Included by getModelFromHomology

10. malate dehydrogenase, peroxisomal, EC 1.1.1.37
   (S)-malate + NAD => H+ + NADH + oxaloacetate  (peroxisome)
   Genes: RHTO_03745
   Rhea 21432; KEGG R00342; MetaNetX MNXR101439
   Note: Included by getModelFromHomology

11. citrate synthase, peroxisomal, EC 2.3.3.16
   acetyl-CoA + H2O + oxaloacetate => citrate + coenzyme A + H+  (peroxisome)
   Genes: RHTO_07345
   Rhea 16845; KEGG R00351; MetaNetX MNXR96920
   Note: Manual curation

12. pyruvate carboxylase, EC 6.4.1.1
   ATP + bicarbonate + pyruvate => ADP + H+ + oxaloacetate + phosphate  (cytoplasm)
   Genes: RHTO_01350 or RHTO_01732 or RHTO_02628
   Rhea 20844; KEGG R00344; MetaNetX MNXR102391
   Note: Included by getModelFromHomology

13. pyruvate dehydrogenase, EC 1.2.4.1, 1.8.1.4, 2.3.1.12
   coenzyme A + NAD + pyruvate => acetyl-CoA + carbon dioxide + NADH  (mitochondrion)
   Genes: RHTO_07250 and RHTO_01852 and RHTO_07893 and RHTO_01754 and RHTO_03543
   Rhea 28042; KEGG R00209; MetaNetX MNXR102425
   Note: Included by getModelFromHomology

14. citrate synthase, EC 2.3.3.1
   acetyl-CoA + H2O + oxaloacetate => citrate + coenzyme A + H+  (mitochondrion)
   Genes: RHTO_06406
   Rhea 16845; KEGG R00351; MetaNetX MNXR96920
   Note: Manual curation

15. citrate to cis-aconitate(3-), EC 4.2.1.3
   citrate => cis-aconitate + H2O  (mitochondrion)
   Genes: RHTO_00539 or RHTO_08030
   Rhea 10228; KEGG R01325; MetaNetX MNXR95386
   Note: Included by getModelFromHomology

16. cis-aconitate(3-) to isocitrate, EC 4.2.1.3
   cis-aconitate + H2O => isocitrate  (mitochondrion)
   Genes: RHTO_00539 or RHTO_08030
   Rhea 22144; KEGG R01900; MetaNetX MNXR95387;MNXR115664
   Note: Included by getModelFromHomology

17. isocitrate dehydrogenase (NAD+), EC 1.1.1.41
   isocitrate + NAD => 2-oxoglutarate + carbon dioxide + NADH  (mitochondrion)
   Genes: RHTO_01289 or RHTO_01290
   Rhea 23632; KEGG R00709; MetaNetX MNXR100782;MNXR115984
   Note: Manual curation

18. oxoglutarate dehydrogenase (lipoamide), EC 1.2.4.2, 1.8.1.4, 2.3.1.61
   2-oxoglutarate + H+ + lipoamide => carbon dioxide + S(8)-succinyldihydrolipoamide  (mitochondrion)
   Genes: RHTO_02312 and RHTO_07893 and RHTO_07860
   MetaNetX MNXR95657
   Note: Included by getModelFromHomology

19. oxoglutarate dehydrogenase (dihydrolipoamide S-succinyltransferase), EC 1.2.4.2, 1.8.1.4, 2.3.1.61
   coenzyme A + S(8)-succinyldihydrolipoamide => dihydrolipoamide + succinyl-CoA  (mitochondrion)
   Genes: RHTO_02312 and RHTO_07893 and RHTO_07860
   MetaNetX MNXR95656
   Note: Included by getModelFromHomology

20. glycine-cleavage complex (lipoamide), EC 1.2.4.2, 1.4.4.2, 1.8.1.4, 2.1.2.10, 2.3.1.61
   dihydrolipoamide + NAD => H+ + lipoamide + NADH  (mitochondrion)
   Genes: (RHTO_02312 and RHTO_07893 and RHTO_04225) or (RHTO_02312 and RHTO_07893 and RHTO_07860) or (RHTO_02808 and RHTO_01709 and RHTO_07893 and RHTO_06925) or RHTO_07860
   Rhea 33059; KEGG R01698; MetaNetX MNXR100066
   Note: Included by getModelFromHomology

21. glycine-cleavage complex (lipoamide), EC 1.4.4.2, 1.8.1.4, 2.1.2.10
   H+ + L-glycine + lipoamide => carbon dioxide + S(8)-aminomethyldihydrolipoamide  (mitochondrion)
   Genes: RHTO_02808 and RHTO_01709 and RHTO_07893 and RHTO_06925
   MetaNetX MNXR100065
   Note: Included by getModelFromHomology

22. glycine-cleavage system (lipoamide), EC 1.4.4.2, 1.8.1.4, 2.1.2.10
   S(8)-aminomethyldihydrolipoamide + THF => 5,10-methylenetetrahydrofolate + ammonium + dihydrolipoamide  (mitochondrion)
   Genes: RHTO_02808 and RHTO_01709 and RHTO_07893 and RHTO_06925
   MetaNetX MNXR100064
   Note: Included by getModelFromHomology

23. succinate-CoA ligase (ADP-forming), EC 6.2.1.5
   ADP + phosphate + succinyl-CoA => ATP + coenzyme A + succinate  (mitochondrion)
   Genes: RHTO_05264 and RHTO_01205
   Rhea 17661; KEGG R00405; MetaNetX MNXR104635
   Note: Included by getModelFromHomology

24. succinate dehydrogenase (ubiquinone-6), EC 1.3.5.1
   succinate + ubiquinone-6 => fumarate + ubiquinol-6  (mitochondrion)
   Genes: RHTO_00723 and RHTO_05714 and RHTO_00534 and RHTO_06068
   MetaNetX MNXR104627
   Note: Included by getModelFromHomology

25. fumarase, EC 4.2.1.2
   fumarate + H2O => (S)-malate  (mitochondrion)
   Genes: RHTO_05746
   Rhea 12460; KEGG R01082; MetaNetX MNXR99705
   Note: Included by getModelFromHomology

26. malate dehydrogenase, EC 1.1.1.37
   (S)-malate + NAD => H+ + NADH + oxaloacetate  (mitochondrion)
   Genes: RHTO_04363
   Rhea 21432; KEGG R00342; MetaNetX MNXR101439
   Note: Included by getModelFromHomology

27. 2-methylcitrate synthase, EC 2.3.3.1
   H2O + oxaloacetate + propionyl-CoA => 2-methylcitrate + coenzyme A + H+  (mitochondrion)
   Genes: RHTO_06409
   KEGG R00931; MetaNetX MNXR138584
   Note: Included by getModelFromHomology

28. isocitrate dehydrogenase, EC 1.1.1.42
   isocitrate + NADP(+) => 2-oxoglutarate + carbon dioxide + NADPH  (mitochondrion)
   Genes: RHTO_04315
   Rhea 19629; KEGG R00267; MetaNetX MNXR100781;MNXR115983
   Note: Included by getModelFromHomology

29. tetrahydrofolate aminomethyltransferase, EC 1.4.4.2, 1.8.1.4, 2.1.2.10
   5,10-methenyl-THF + H2O => 5-formyltetrahydrofolic acid + H+  (mitochondrion)
   Genes: RHTO_02808 and RHTO_01709 and RHTO_07893 and RHTO_06925
   Rhea 34767; KEGG R02300; MetaNetX MNXR99614
   Note: Included by getModelFromHomology

30. ATP-citrate lyase, EC 2.3.3.8
   ATP + citrate + coenzyme A => acetyl-CoA + ADP + oxaloacetate + phosphate  (cytoplasm)
   Genes: RHTO_03915 and RHTO_03915
   Rhea 21160; KEGG R00352; MetaNetX MNXR95268
   Note: Included by getModelFromHomology

31. glycine-cleavage complex (lipoylprotein), EC 1.4.4.2, 1.8.1.4, 2.1.2.10
   H+ + L-glycine + lipoylprotein => carbon dioxide + S(8)-aminomethyldihydrolipoylprotein  (mitochondrion)
   Genes: RHTO_02808 and RHTO_01709 and RHTO_07893 and RHTO_06925
   KEGG R03425; MetaNetX MNXR100067;MNXR136497
   Note: Included by getModelFromHomology

32. glycine-cleavage complex (lipoylprotein), EC 1.4.4.2, 1.8.1.4, 2.1.2.10
   S(8)-aminomethyldihydrolipoylprotein + THF => 5,10-methylenetetrahydrofolate + ammonium + dihydrolipoylprotein  (mitochondrion)
   Genes: RHTO_02808 and RHTO_01709 and RHTO_07893 and RHTO_06925
   KEGG R04125; MetaNetX MNXR100068;MNXR139249;MNXR142211
   Note: Included by getModelFromHomology

33. glycine-cleavage complex (lipoylprotein), EC 1.4.4.2, 1.8.1.4, 2.1.2.10
   dihydrolipoylprotein + NAD => H+ + lipoylprotein + NADH  (mitochondrion)
   Genes: RHTO_02808 and RHTO_01709 and RHTO_07893 and RHTO_06925
   KEGG R03815; MetaNetX MNXR100069
   Note: Included by getModelFromHomology

Subsystem: Citrate cycle (TCA cycle)